Organism: Rattus norvegicus
Category: Metabolic

Summary:
A triglyceride (TG, triacylglycerol, TAG, or triacylglyceride) is an ester derived from glycerol and three fatty acids. Triglycerides are the main constituents of body fat in humans and other animals, as well as vegetable fat. They are also present in the blood to enable the bidirectional transference of adipose fat and blood glucose from the liver, and are a major component of human skin oils (Wikipedia). De novo biosynthesis of triglycerides is also known as the phosphatidic acid pathway, and it is mainly associated with the liver and adipose tissue. All membrane-localized enzymes are coloured dark green in the image. First, dihydroxyacetone phosphate (or glycerone phosphate) from glycolysis is used by the cytosolic enzyme glycerol-3-phosphate dehydrogenase [NAD(+)] to synthesize sn-glycerol 3-phosphate. Second, the mitochondrial outer membrane enzyme glycerol-3-phosphate acyltransferase esterifies an acyl-group to the sn-1 position of sn-glycerol 3-phosphate to form 1-acyl-sn-glycerol 3-phosphate (lysophosphatidic acid or LPA). The next three steps are localized to the endoplasmic reticulum membrane. The enzyme 1-acyl-sn-glycerol-3-phosphate acyltransferase converts LPA into phosphatidic acid (1,2-diacyl-sn-glycerol 3-phosphate) by esterifying an acyl-group to the sn-2 position of the glycerol backbone. Next, magnesium-dependent phosphatidate phosphatase catalyzes the conversion of phosphatidic acid into diacylglycerol. Last, the enzyme diacylglycerol O-acyltransferase synthesizes triacylglycerol from diacylglycerol and a fatty acyl-CoA.

Steps:
1. NADH + Dihydroxyacetone phosphate + Hydrogen Ion => NAD + Glycerol 3-phosphate; catalysed by Glycerol-3-phosphate dehydrogenase [NAD(+)], cytoplasmic (Gpd1l)
2. Isoheneicosanoyl-CoA + Glycerol 3-phosphate => Coenzyme A + LPA(i-21:0/0:0); catalysed by Glycerol-3-phosphate acyltransferase 2, mitochondrial (Gpat2)
3. Transport: LPA(i-21:0/0:0) [Mitochondrial Outer Membrane] => LPA(i-21:0/0:0) [Endoplasmic Reticulum Membrane]
4. LPA(i-21:0/0:0) + Tridecanoyl-CoA => Coenzyme A + PA(i-21:0/13:0); catalysed by 1-acylglycerol-3-phosphate O-acyltransferase 1
5. Water + PA(i-21:0/13:0) => DG(i-21:0/13:0/0:0) + Phosphate; catalysed by Lipin 2
6. DG(i-21:0/13:0/0:0) + Anteisoheptadecanoyl-CoA => Coenzyme A + TG(i-21:0/13:0/a-17:0); catalysed by Diacylglycerol O-acyltransferase (Dgat1)

Linked pathways:
Glycolysis via Dihydroxyacetone phosphate

Proteins:
Glycerol-3-phosphate dehydrogenase [NAD(+)] (Gpd1l, D3ZAP9); Glycerol-3-phosphate acyltransferase 2, mitochondrial (Gpat2, D3ZI76); 1-acylglycerol-3-phosphate O-acyltransferase 1; Lipin 2; Diacylglycerol O-acyltransferase 1 (Dgat1, Q9ERM3)

Metabolites:
Anteisoheptadecanoyl-CoA; Coenzyme A; DG(i-21:0/13:0/0:0); Dihydroxyacetone phosphate; Glycerol 3-phosphate; Hydrogen Ion; Isoheneicosanoyl-CoA; LPA(i-21:0/0:0); NAD; NADH; PA(i-21:0/13:0); Phosphate; TG(i-21:0/13:0/a-17:0); Tridecanoyl-CoA; Water

Pathway: De Novo Triacylglycerol Biosynthesis TG(i-21:0/13:0/a-17:0) (SMP0107596, PW108637)